L-homoserine biosynthesis in an organism or community that the file does not name
Subsystem of output_pathwaytools_IAI1 (PaulineGHG/aucomana), a genome-scale metabolic model of an organism or community that the file does not name. It holds 3 reactions and 4 genes.

- NADP+ + L-aspartate 4-semialdehyde + phosphate <=> L-aspartyl-4-phosphate + NADPH + H+ in the cytosol. aspartate-semialdehyde dehydrogenase, NAD(P)-binding, encoded by ECIAI1_3579.
- L-aspartate + ATP => L-aspartyl-4-phosphate + ADP in the cytosol. fused aspartokinase I; homoserine dehydrogenase I, encoded by (ECIAI1_4149) or (ECIAI1_0002) or (ECIAI1_4249).
- L-aspartate 4-semialdehyde + NAD(P)H + H+ => L-homoserine + NAD(P)+ in the cytosol. fused aspartokinase I; homoserine dehydrogenase I, encoded by (ECIAI1_4149) or (ECIAI1_0002).

Genes: ECIAI1_3579, ECIAI1_4149, ECIAI1_0002, ECIAI1_4249